Fatty acid metabolism - Chloroflexus aurantiacus
KEGG pathway cau01212
Organism: Chloroflexus aurantiacus (Prokaryotes > Bacteria > Chloroflexota > Chloroflexus)
The steps and any description are KEGG's general ones. This genome's genes are matched to them by orthology.
Class: Pathway map

## Fatty acid biosynthesis, elongation (module M00083, complete in this genome)
Step 1: Acetyl-[acyl-carrier protein] + Malonyl-[acyl-carrier protein] => Acetoacetyl-[acp]. Acetyl-[acyl-carrier protein] + Malonyl-[acyl-carrier protein] <=> Acetoacetyl-[acp] + CO2 + Acyl-carrier protein (R04355, EC 2.3.1.179). Catalysed by 3-oxoacyl-[acyl-carrier-protein] synthase II: Caur_1116, Caur_1931.
Step 2: Acetoacetyl-[acp] => (3R)-3-Hydroxybutanoyl-[acyl-carrier protein]. (3R)-3-Hydroxybutanoyl-[acyl-carrier protein] + NADP+ <=> Acetoacetyl-[acp] + NADPH + H+ (R04533, EC 1.1.1.100). Catalysed by 3-oxoacyl-[acyl-carrier protein] reductase: Caur_2408, Caur_2409, Caur_3184, Caur_3262, Caur_3422, Caur_3773.
Step 3: (3R)-3-Hydroxybutanoyl-[acyl-carrier protein] => But-2-enoyl-[acyl-carrier protein]. (3R)-3-Hydroxybutanoyl-[acyl-carrier protein] <=> But-2-enoyl-[acyl-carrier protein] + H2O (R04428, EC 4.2.1.59). Catalysed by 3-hydroxyacyl-[acyl-carrier-protein] dehydratase: Caur_1433.
Step 4: But-2-enoyl-[acyl-carrier protein] => Butyryl-[acp]. Butyryl-[acp] + NAD+ <=> But-2-enoyl-[acyl-carrier protein] + NADH + H+ (R04429, EC 1.3.1.9). Catalysed by enoyl-[acyl-carrier protein] reductase I: Caur_2911. Alternatively: Butyryl-[acp] + NADP+ <=> But-2-enoyl-[acyl-carrier protein] + NADPH + H+ (R04430, EC 1.3.1.10). Catalysed by enoyl-[acyl-carrier protein] reductase I: Caur_2911.
Step 5: Butyryl-[acp] + Malonyl-[acyl-carrier protein] => 3-Oxohexanoyl-[acp]. Butyryl-[acp] + Malonyl-[acyl-carrier protein] <=> 3-Oxohexanoyl-[acp] + CO2 + Acyl-carrier protein (R04952, EC 2.3.1.179). Catalysed by 3-oxoacyl-[acyl-carrier-protein] synthase II: Caur_1116, Caur_1931.
Step 6: 3-Oxohexanoyl-[acp] => (3R)-3-Hydroxyhexanoyl-[acyl-carrier protein]. (3R)-3-Hydroxyhexanoyl-[acyl-carrier protein] + NADP+ <=> 3-Oxohexanoyl-[acp] + NADPH + H+ (R04953, EC 1.1.1.100). Catalysed by 3-oxoacyl-[acyl-carrier protein] reductase: Caur_2408, Caur_2409, Caur_3184, Caur_3262, Caur_3422, Caur_3773.
Step 7: (3R)-3-Hydroxyhexanoyl-[acyl-carrier protein] => trans-Hex-2-enoyl-[acp]. (3R)-3-Hydroxyhexanoyl-[acyl-carrier protein] <=> trans-Hex-2-enoyl-[acp] + H2O (R04954, EC 4.2.1.59). Catalysed by 3-hydroxyacyl-[acyl-carrier-protein] dehydratase: Caur_1433.
Step 8: trans-Hex-2-enoyl-[acp] => Hexanoyl-[acp]. Hexanoyl-[acp] + NAD+ <=> trans-Hex-2-enoyl-[acp] + NADH + H+ (R04955, EC 1.3.1.9). Catalysed by enoyl-[acyl-carrier protein] reductase I: Caur_2911. Alternatively: Hexanoyl-[acp] + NADP+ <=> trans-Hex-2-enoyl-[acp] + NADPH + H+ (R04956, EC 1.3.1.10). Catalysed by enoyl-[acyl-carrier protein] reductase I: Caur_2911.
Step 9: Hexanoyl-[acp] + Malonyl-[acyl-carrier protein] => 3-Oxooctanoyl-[acp]. Hexanoyl-[acp] + Malonyl-[acyl-carrier protein] <=> 3-Oxooctanoyl-[acp] + CO2 + Acyl-carrier protein (R04957, EC 2.3.1.179). Catalysed by 3-oxoacyl-[acyl-carrier-protein] synthase II: Caur_1116, Caur_1931.
Step 10: 3-Oxooctanoyl-[acp] => (3R)-3-Hydroxyoctanoyl-[acyl-carrier protein]. (3R)-3-Hydroxyoctanoyl-[acyl-carrier protein] + NADP+ <=> 3-Oxooctanoyl-[acp] + NADPH + H+ (R04536, EC 1.1.1.100). Catalysed by 3-oxoacyl-[acyl-carrier protein] reductase: Caur_2408, Caur_2409, Caur_3184, Caur_3262, Caur_3422, Caur_3773.
Step 11: (3R)-3-Hydroxyoctanoyl-[acyl-carrier protein] => trans-Oct-2-enoyl-[acp]. (3R)-3-Hydroxyoctanoyl-[acyl-carrier protein] <=> trans-Oct-2-enoyl-[acp] + H2O (R04537, EC 4.2.1.59). Catalysed by 3-hydroxyacyl-[acyl-carrier-protein] dehydratase: Caur_1433.
Step 12: trans-Oct-2-enoyl-[acp] => Octanoyl-[acp]. Octanoyl-[acp] + NAD+ <=> trans-Oct-2-enoyl-[acp] + NADH + H+ (R04958, EC 1.3.1.9). Catalysed by enoyl-[acyl-carrier protein] reductase I: Caur_2911. Alternatively: Octanoyl-[acp] + NADP+ <=> trans-Oct-2-enoyl-[acp] + NADPH + H+ (R04959, EC 1.3.1.10). Catalysed by enoyl-[acyl-carrier protein] reductase I: Caur_2911.
Step 13: Octanoyl-[acp] + Malonyl-[acyl-carrier protein] => 3-Oxodecanoyl-[acp]. Octanoyl-[acp] + Malonyl-[acyl-carrier protein] <=> 3-Oxodecanoyl-[acp] + CO2 + Acyl-carrier protein (R04960, EC 2.3.1.179). Catalysed by 3-oxoacyl-[acyl-carrier-protein] synthase II: Caur_1116, Caur_1931.
Step 14: 3-Oxodecanoyl-[acp] => (3R)-3-Hydroxydecanoyl-[acyl-carrier protein]. (3R)-3-Hydroxydecanoyl-[acyl-carrier protein] + NADP+ <=> 3-Oxodecanoyl-[acp] + NADPH (R04534, EC 1.1.1.100). Catalysed by 3-oxoacyl-[acyl-carrier protein] reductase: Caur_2408, Caur_2409, Caur_3184, Caur_3262, Caur_3422, Caur_3773.
Step 15: (3R)-3-Hydroxydecanoyl-[acyl-carrier protein] => trans-Dec-2-enoyl-[acp]. (3R)-3-Hydroxydecanoyl-[acyl-carrier protein] <=> trans-Dec-2-enoyl-[acp] + H2O (R04535, EC 4.2.1.59). Catalysed by 3-hydroxyacyl-[acyl-carrier-protein] dehydratase: Caur_1433.
Step 16: trans-Dec-2-enoyl-[acp] => Decanoyl-[acp]. Decanoyl-[acp] + NAD+ <=> trans-Dec-2-enoyl-[acp] + NADH + H+ (R04961, EC 1.3.1.9). Catalysed by enoyl-[acyl-carrier protein] reductase I: Caur_2911. Alternatively: Decanoyl-[acp] + NADP+ <=> trans-Dec-2-enoyl-[acp] + NADPH + H+ (R04962, EC 1.3.1.10). Catalysed by enoyl-[acyl-carrier protein] reductase I: Caur_2911.
Step 17: Decanoyl-[acp] + Malonyl-[acyl-carrier protein] => 3-Oxododecanoyl-[acp]. Decanoyl-[acp] + Malonyl-[acyl-carrier protein] <=> 3-Oxododecanoyl-[acp] + CO2 + Acyl-carrier protein (R04963, EC 2.3.1.179). Catalysed by 3-oxoacyl-[acyl-carrier-protein] synthase II: Caur_1116, Caur_1931.
Step 18: 3-Oxododecanoyl-[acp] => (3R)-3-Hydroxydodecanoyl-[acyl-carrier protein]. (3R)-3-Hydroxydodecanoyl-[acyl-carrier protein] + NADP+ <=> 3-Oxododecanoyl-[acp] + NADPH + H+ (R04964, EC 1.1.1.100). Catalysed by 3-oxoacyl-[acyl-carrier protein] reductase: Caur_2408, Caur_2409, Caur_3184, Caur_3262, Caur_3422, Caur_3773.
Step 19: (3R)-3-Hydroxydodecanoyl-[acyl-carrier protein] => trans-Dodec-2-enoyl-[acp]. (3R)-3-Hydroxydodecanoyl-[acyl-carrier protein] <=> trans-Dodec-2-enoyl-[acp] + H2O (R04965, EC 4.2.1.59). Catalysed by 3-hydroxyacyl-[acyl-carrier-protein] dehydratase: Caur_1433.
Step 20: trans-Dodec-2-enoyl-[acp] => Dodecanoyl-[acyl-carrier protein]. Dodecanoyl-[acyl-carrier protein] + NAD+ <=> trans-Dodec-2-enoyl-[acp] + NADH + H+ (R04724, EC 1.3.1.9). Catalysed by enoyl-[acyl-carrier protein] reductase I: Caur_2911. Alternatively: Dodecanoyl-[acyl-carrier protein] + NADP+ <=> trans-Dodec-2-enoyl-[acp] + NADPH + H+ (R04725, EC 1.3.1.10). Catalysed by enoyl-[acyl-carrier protein] reductase I: Caur_2911.
Step 21: Dodecanoyl-[acyl-carrier protein] + Malonyl-[acyl-carrier protein] => 3-Oxotetradecanoyl-[acp]. Dodecanoyl-[acyl-carrier protein] + Malonyl-[acyl-carrier protein] <=> 3-Oxotetradecanoyl-[acp] + CO2 + Acyl-carrier protein (R04726, EC 2.3.1.179). Catalysed by 3-oxoacyl-[acyl-carrier-protein] synthase II: Caur_1116, Caur_1931.
Step 22: 3-Oxotetradecanoyl-[acp] => (3R)-3-Hydroxytetradecanoyl-[acyl-carrier protein]. (3R)-3-Hydroxytetradecanoyl-[acyl-carrier protein] + NADP+ <=> 3-Oxotetradecanoyl-[acp] + NADPH + H+ (R04566, EC 1.1.1.100). Catalysed by 3-oxoacyl-[acyl-carrier protein] reductase: Caur_2408, Caur_2409, Caur_3184, Caur_3262, Caur_3422, Caur_3773.
Step 23: (3R)-3-Hydroxytetradecanoyl-[acyl-carrier protein] => trans-Tetradec-2-enoyl-[acp]. (3R)-3-Hydroxytetradecanoyl-[acyl-carrier protein] <=> trans-Tetradec-2-enoyl-[acp] + H2O (R04568, EC 4.2.1.59). Catalysed by 3-hydroxyacyl-[acyl-carrier-protein] dehydratase: Caur_1433.
Step 24: trans-Tetradec-2-enoyl-[acp] => Tetradecanoyl-[acp]. Tetradecanoyl-[acp] + NAD+ <=> trans-Tetradec-2-enoyl-[acp] + NADH + H+ (R04966, EC 1.3.1.9). Catalysed by enoyl-[acyl-carrier protein] reductase I: Caur_2911. Alternatively: Tetradecanoyl-[acp] + NADP+ <=> trans-Tetradec-2-enoyl-[acp] + NADPH + H+ (R04967, EC 1.3.1.10). Catalysed by enoyl-[acyl-carrier protein] reductase I: Caur_2911.
Step 25: Tetradecanoyl-[acp] + Malonyl-[acyl-carrier protein] => 3-Oxohexadecanoyl-[acp]. Tetradecanoyl-[acp] + Malonyl-[acyl-carrier protein] <=> 3-Oxohexadecanoyl-[acp] + CO2 + Acyl-carrier protein (R04968, EC 2.3.1.179). Catalysed by 3-oxoacyl-[acyl-carrier-protein] synthase II: Caur_1116, Caur_1931.
Step 26: 3-Oxohexadecanoyl-[acp] => (3R)-3-Hydroxypalmitoyl-[acyl-carrier protein]. (3R)-3-Hydroxypalmitoyl-[acyl-carrier protein] + NADP+ <=> 3-Oxohexadecanoyl-[acp] + NADPH + H+ (R04543, EC 1.1.1.100). Catalysed by 3-oxoacyl-[acyl-carrier protein] reductase: Caur_2408, Caur_2409, Caur_3184, Caur_3262, Caur_3422, Caur_3773.
Step 27: (3R)-3-Hydroxypalmitoyl-[acyl-carrier protein] => trans-Hexadec-2-enoyl-[acp]. (3R)-3-Hydroxypalmitoyl-[acyl-carrier protein] <=> trans-Hexadec-2-enoyl-[acp] + H2O (R04544, EC 4.2.1.59). Catalysed by 3-hydroxyacyl-[acyl-carrier-protein] dehydratase: Caur_1433.
Step 28: trans-Hexadec-2-enoyl-[acp] => Hexadecanoyl-[acp]. Hexadecanoyl-[acp] + NAD+ <=> trans-Hexadec-2-enoyl-[acp] + NADH + H+ (R04969, EC 1.3.1.9). Catalysed by enoyl-[acyl-carrier protein] reductase I: Caur_2911. Alternatively: Hexadecanoyl-[acp] + NADP+ <=> trans-Hexadec-2-enoyl-[acp] + NADPH + H+ (R04970, EC 1.3.1.10). Catalysed by enoyl-[acyl-carrier protein] reductase I: Caur_2911.

## Fatty acid biosynthesis, initiation (module M00082, complete in this genome)
Step 1: Acetyl-CoA => Malonyl-CoA. ATP + Acetyl-CoA + HCO3- <=> ADP + Orthophosphate + Malonyl-CoA (R00742, EC 6.4.1.2). Catalysed by acetyl-CoA carboxylase, biotin carboxylase subunit: Caur_3421; acetyl-CoA carboxylase carboxyl transferase subunit alpha: Caur_1647; acetyl-CoA carboxylase carboxyl transferase subunit beta: Caur_1648; acetyl-CoA carboxylase biotin carboxyl carrier protein: Caur_3739; acetyl-CoA/propionyl-CoA/long-chain acyl-CoA carboxylase, biotin carboxylase, biotin carboxyl carrier protein: Caur_1378.
Step 2: Malonyl-CoA => Malonyl-[acyl-carrier protein]. Malonyl-CoA + Acyl-carrier protein <=> CoA + Malonyl-[acyl-carrier protein] (R01626, EC 2.3.1.39). Catalysed by [acyl-carrier-protein] S-malonyltransferase: Caur_2407.
Step 3: From the substrate of step 1: Acetyl-CoA => Acetyl-[acyl-carrier protein]. Reaction R01624. No gene is listed for this step.
Step 4: Acetyl-[acyl-carrier protein] + Malonyl-[acyl-carrier protein] => Acetoacetyl-[acp]. Reaction R04355 (Caur_1116, Caur_1931), as in step 1 of module M00083.
- Alternative to steps 3-4: Acetyl-CoA + Malonyl-[acyl-carrier protein] => Acetoacetyl-[acp]. Acetyl-CoA + Malonyl-[acyl-carrier protein] <=> Acetoacetyl-[acp] + CoA + CO2 (R10707, EC 2.3.1.180). Catalysed by 3-oxoacyl-[acyl-carrier-protein] synthase III: Caur_2406.

## beta-Oxidation (module M00087, partly present)
Step 1: Palmitoyl-CoA => trans-Hexadec-2-enoyl-CoA. Reaction R01279. No gene is listed for this step.
Step 2: trans-Hexadec-2-enoyl-CoA <=> (S)-3-Hydroxyhexadecanoyl-CoA. (S)-3-Hydroxyhexadecanoyl-CoA <=> trans-Hexadec-2-enoyl-CoA + H2O (R04738, EC 4.2.1.17). Catalysed by enoyl-CoA hydratase: Caur_0101.
Step 3: (S)-3-Hydroxyhexadecanoyl-CoA <=> 3-Oxopalmitoyl-CoA. (S)-3-Hydroxyhexadecanoyl-CoA + NAD+ <=> 3-Oxopalmitoyl-CoA + NADH + H+ (R04737, EC 1.1.1.35). Catalysed by 3-hydroxyacyl-CoA dehydrogenase: Caur_3221.
Step 4: 3-Oxopalmitoyl-CoA <=> Tetradecanoyl-CoA + Acetyl-CoA. Tetradecanoyl-CoA + Acetyl-CoA <=> CoA + 3-Oxopalmitoyl-CoA (R03991, EC 2.3.1.16). Catalysed by acetyl-CoA acyltransferase: Caur_3220.
Step 5: Tetradecanoyl-CoA => trans-Tetradec-2-enoyl-CoA. Reaction R03990. No gene is listed for this step.
Step 6: trans-Tetradec-2-enoyl-CoA <=> (S)-3-Hydroxytetradecanoyl-CoA. (S)-3-Hydroxytetradecanoyl-CoA <=> trans-Tetradec-2-enoyl-CoA + H2O (R04740, EC 4.2.1.17). Catalysed by enoyl-CoA hydratase: Caur_0101.
Step 7: (S)-3-Hydroxytetradecanoyl-CoA <=> 3-Oxotetradecanoyl-CoA. (S)-3-Hydroxytetradecanoyl-CoA + NAD+ <=> 3-Oxotetradecanoyl-CoA + NADH (R04739, EC 1.1.1.35). Catalysed by 3-hydroxyacyl-CoA dehydrogenase: Caur_3221.
Step 8: 3-Oxotetradecanoyl-CoA <=> Lauroyl-CoA + Acetyl-CoA. Lauroyl-CoA + Acetyl-CoA <=> CoA + 3-Oxotetradecanoyl-CoA (R03858, EC 2.3.1.16). Catalysed by acetyl-CoA acyltransferase: Caur_3220.
Step 9: Lauroyl-CoA => 2-trans-Dodecenoyl-CoA. Reaction R03857. No gene is listed for this step.
Step 10: 2-trans-Dodecenoyl-CoA <=> (S)-3-Hydroxydodecanoyl-CoA. (S)-3-Hydroxydodecanoyl-CoA <=> 2-trans-Dodecenoyl-CoA + H2O (R04170, EC 4.2.1.17). Catalysed by enoyl-CoA hydratase: Caur_0101.
Step 11: (S)-3-Hydroxydodecanoyl-CoA <=> 3-Oxododecanoyl-CoA. (S)-3-Hydroxydodecanoyl-CoA + NAD+ <=> 3-Oxododecanoyl-CoA + NADH + H+ (R04741, EC 1.1.1.35). Catalysed by 3-hydroxyacyl-CoA dehydrogenase: Caur_3221.
Step 12: 3-Oxododecanoyl-CoA <=> Decanoyl-CoA + Acetyl-CoA. Decanoyl-CoA + Acetyl-CoA <=> CoA + 3-Oxododecanoyl-CoA (R04742, EC 2.3.1.16). Catalysed by acetyl-CoA acyltransferase: Caur_3220.
Step 13: Decanoyl-CoA => trans-Dec-2-enoyl-CoA. Reaction R04754. No gene is listed for this step.
Step 14: trans-Dec-2-enoyl-CoA <=> (S)-Hydroxydecanoyl-CoA. (S)-Hydroxydecanoyl-CoA <=> trans-Dec-2-enoyl-CoA + H2O (R04744, EC 4.2.1.17). Catalysed by enoyl-CoA hydratase: Caur_0101.
Step 15: (S)-Hydroxydecanoyl-CoA <=> 3-Oxodecanoyl-CoA. (S)-Hydroxydecanoyl-CoA + NAD+ <=> 3-Oxodecanoyl-CoA + NADH + H+ (R04743, EC 1.1.1.35). Catalysed by 3-hydroxyacyl-CoA dehydrogenase: Caur_3221.
Step 16: 3-Oxodecanoyl-CoA <=> Octanoyl-CoA + Acetyl-CoA. Octanoyl-CoA + Acetyl-CoA <=> CoA + 3-Oxodecanoyl-CoA (R03778, EC 2.3.1.16). Catalysed by acetyl-CoA acyltransferase: Caur_3220.
Step 17: Octanoyl-CoA => trans-Oct-2-enoyl-CoA. Reaction R03777. No gene is listed for this step.
Step 18: trans-Oct-2-enoyl-CoA <=> (S)-3-Hydroxyoctanoyl-CoA. (S)-3-Hydroxyoctanoyl-CoA <=> trans-Oct-2-enoyl-CoA + H2O (R04746, EC 4.2.1.17). Catalysed by enoyl-CoA hydratase: Caur_0101.
Step 19: (S)-3-Hydroxyoctanoyl-CoA <=> 3-Oxooctanoyl-CoA. (S)-3-Hydroxyoctanoyl-CoA + NAD+ <=> 3-Oxooctanoyl-CoA + NADH + H+ (R04745, EC 1.1.1.35). Catalysed by 3-hydroxyacyl-CoA dehydrogenase: Caur_3221.
Step 20: 3-Oxooctanoyl-CoA <=> Hexanoyl-CoA + Acetyl-CoA. Hexanoyl-CoA + Acetyl-CoA <=> CoA + 3-Oxooctanoyl-CoA (R04747, EC 2.3.1.16). Catalysed by acetyl-CoA acyltransferase: Caur_3220.
Step 21: Hexanoyl-CoA => trans-Hex-2-enoyl-CoA. Hexanoyl-CoA + FAD <=> trans-Hex-2-enoyl-CoA + FADH2 (R04751, EC 1.3.8.1). Catalysed by butyryl-CoA dehydrogenase: Caur_3163.
Step 22: trans-Hex-2-enoyl-CoA <=> (S)-Hydroxyhexanoyl-CoA. (S)-Hydroxyhexanoyl-CoA <=> trans-Hex-2-enoyl-CoA + H2O (R04749, EC 4.2.1.17). Catalysed by enoyl-CoA hydratase: Caur_0101.
Step 23: (S)-Hydroxyhexanoyl-CoA <=> 3-Oxohexanoyl-CoA. (S)-Hydroxyhexanoyl-CoA + NAD+ <=> 3-Oxohexanoyl-CoA + NADH + H+ (R04748, EC 1.1.1.35). Catalysed by 3-hydroxyacyl-CoA dehydrogenase: Caur_3221.
Step 24: 3-Oxohexanoyl-CoA <=> Butanoyl-CoA + Acetyl-CoA. Acetyl-CoA + Butanoyl-CoA <=> CoA + 3-Oxohexanoyl-CoA (R01177, EC 2.3.1.16, 2.3.1.9). Catalysed by acetyl-CoA C-acetyltransferase: Caur_0234, Caur_1461, Caur_1540; acetyl-CoA acyltransferase: Caur_3220.
Step 25: Butanoyl-CoA <=> Crotonoyl-CoA. Butanoyl-CoA + FAD <=> FADH2 + Crotonoyl-CoA (R01175, EC 1.3.8.1). Catalysed by butyryl-CoA dehydrogenase: Caur_3163.
Step 26: Crotonoyl-CoA <=> (S)-3-Hydroxybutanoyl-CoA. (S)-3-Hydroxybutanoyl-CoA <=> Crotonoyl-CoA + H2O (R03026, EC 4.2.1.17). Catalysed by enoyl-CoA hydratase: Caur_0101.
Step 27: (S)-3-Hydroxybutanoyl-CoA <=> Acetoacetyl-CoA. (S)-3-Hydroxybutanoyl-CoA + NAD+ <=> Acetoacetyl-CoA + NADH + H+ (R01975, EC 1.1.1.35). Catalysed by 3-hydroxyacyl-CoA dehydrogenase: Caur_3221.
Step 28: Acetoacetyl-CoA <=> Acetyl-CoA. 2 Acetyl-CoA <=> CoA + Acetoacetyl-CoA (R00238, EC 2.3.1.16, 2.3.1.9). Catalysed by acetyl-CoA C-acetyltransferase: Caur_0234, Caur_1461, Caur_1540; acetyl-CoA acyltransferase: Caur_3220.

## Further reactions
- Hexadecanoic acid => Palmitoyl-CoA. ATP + Hexadecanoic acid + CoA <=> AMP + Palmitoyl-CoA + Diphosphate (R01280, EC 6.2.1.3). Catalysed by long-chain-fatty-acid---CoA ligase: Caur_0673, Caur_1072, Caur_1085.
- Hexadecanoyl-[acp] => 3-Oxostearoyl-[acp]. Hexadecanoyl-[acp] + Malonyl-[acyl-carrier protein] <=> 3-Oxostearoyl-[acp] + Acyl-carrier protein + CO2 (R07762, EC 2.3.1.179). Catalysed by 3-oxoacyl-[acyl-carrier-protein] synthase II: Caur_1116, Caur_1931.
- 3-Oxostearoyl-[acp] => (3R)-3-Hydroxyoctadecanoyl-[acyl-carrier protein]. 3-Oxostearoyl-[acp] + NADPH + H+ <=> (3R)-3-Hydroxyoctadecanoyl-[acyl-carrier protein] + NADP+ (R07763, EC 1.1.1.100). Catalysed by 3-oxoacyl-[acyl-carrier protein] reductase: Caur_2408, Caur_2409, Caur_3184, Caur_3262, Caur_3422, Caur_3773.
- (3R)-3-Hydroxyoctadecanoyl-[acyl-carrier protein] => (2E)-Octadecenoyl-[acp]. (3R)-3-Hydroxyoctadecanoyl-[acyl-carrier protein] <=> (2E)-Octadecenoyl-[acp] + H2O (R07764, EC 2.3.1.-, 4.2.1.-). Catalysed by 3-hydroxyacyl-[acyl-carrier-protein] dehydratase: Caur_1433.
- (2E)-Octadecenoyl-[acp] => Octadecanoyl-[acyl-carrier protein]. (2E)-Octadecenoyl-[acp] + NADH + H+ <=> Octadecanoyl-[acyl-carrier protein] + NAD+ (R07765, EC 1.3.1.9). Catalysed by enoyl-[acyl-carrier protein] reductase I: Caur_2911.
- Links Stearoyl-CoA and Oleoyl-CoA. Stearoyl-CoA + 2 Ferrocytochrome b5 + Oxygen + 2 H+ <=> Oleoyl-CoA + 2 Ferricytochrome b5 + 2 H2O (R02222, EC 1.14.19.1). Catalysed by stearoyl-CoA desaturase (Delta-9 desaturase): Caur_2012.

## Modules complete in this genome
- beta-Oxidation, acyl-CoA synthesis (M00086)
- Fatty acid biosynthesis, initiation (M00082)
- Fatty acid biosynthesis, elongation (M00083)
